One subsystem of Path2Models BMID000000142570, a genome-scale metabolic model of Pseudomonas putida (strain DOT-T1E): 12 reactions and 12 genes.
The model assigns no subsystems; reactions are grouped by the KEGG pathway of their KEGG reaction, so a group may be only a fragment of its pathway. Arrows are two-way because the pipeline did not curate directions.

1. ATP:FMN adenylyltransferase, EC 2.7.7.2
   H(+) + ATP + flavin mononucleotide <-> diphosphate(3-) + FAD  (intracellular)
   Genes: T1E_5688

2. GTP 7,8-8,9-dihydrolase (diphosphate-forming), EC 3.5.4.25
   3 H2O + GTP <-> 2 H(+) + diphosphate(3-) + formate + 2,5-diamino-4-hydroxy-6-(5-phosphonatoribosylamino)pyrimidine(3-)  (intracellular)
   Genes: T1E_0345 or T1E_3519 or T1E_3525

3. 2,5-Diamino-6-hydroxy-4-(5-phosphoribosylamino)-pyrimidine 2-aminohydrolase, EC 3.5.4.26
   H(+) + H2O + 2,5-diamino-4-hydroxy-6-(5-phosphonatoribosylamino)pyrimidine(3-) <-> NH4(+) + 5-amino-6-(5-phospho-D-ribosylamino)uracil  (intracellular)
   Genes: T1E_3517

4. 5-amino-6-(5-phosphoribitylamino)uracil:NADP+ 1'-oxidoreductase, EC 1.1.1.193
   H(+) + 5-amino-6-(5-phospho-D-ribosylamino)uracil + NADPH <-> 5-amino-6-(5-phospho-D-ribitylamino)uracil + NADP(+)  (intracellular)
   Genes: T1E_3517

5. FMNH2:NADP+ oxidoreductase, EC 1.5.1.-, 1.5.1.29, 1.5.1.38, 1.5.1.39
   2 H(+) + flavin mononucleotide + NADPH <-> FMNH2 + NADP(+)  (intracellular)
   Genes: T1E_2981 or T1E_4829

6. R09083, EC 1.14.99.40
   5,6-dimethylbenzimidazole + H2O + D-erythrose 4-phosphate(2-) <-> FMNH2 + dioxygen  (intracellular)
   Genes: T1E_3648

7. FMNH2:NAD+ oxidoreductase, EC 1.5.1.-, 1.5.1.29, 1.5.1.39, 1.5.1.41, 1.5.1.42
   2 H(+) + NADH(2-) + flavin mononucleotide <-> FMNH2 + NAD(+)  (intracellular)
   Genes: T1E_2981 or T1E_4829

8. D-ribulose 5-phosphate formate-lyase (L-3,4-dihydroxybutan-2-one 4-phosphate-forming), EC 4.1.99.12
   H(+) + 1-deoxy-L-glycero-tetrulose 4-phosphate + formate <-> D-ribulose 5-phosphate(2-)  (intracellular)
   Genes: T1E_0345 or T1E_3519 or T1E_5745

9. ATP:riboflavin 5'-phosphotransferase, EC 2.7.1.26
   H(+) + flavin mononucleotide + ADP <-> riboflavin + ATP  (intracellular)
   Genes: T1E_5688

10. 6,7-Dimethyl-8-(1-D-ribityl)lumazine:6,7-dimethyl-8-(1-D-ribityl)lumazine 2,3-butanediyltransferase, EC 2.5.1.9
   H(+) + riboflavin + 5-amino-6-(D-ribitylamino)uracil <-> H(+) + 2 6,7-dimethyl-8-(1-D-ribityl)lumazine  (intracellular)
   Genes: T1E_0466 or T1E_3518

11. 5-amino-6-(D-ribitylamino)uracil butanedionetransferase, EC 2.5.1.78, 2.5.1.9
   H(+) + 6,7-dimethyl-8-(1-D-ribityl)lumazine + 2 H2O + phosphate <-> H(+) + 1-deoxy-L-glycero-tetrulose 4-phosphate + 5-amino-6-(D-ribitylamino)uracil  (intracellular)
   Genes: T1E_3520

12. CTP:riboflavin 5'-phosphotransferase, EC 2.7.1.161
   H(+) + CDP + flavin mononucleotide <-> riboflavin + CTP(3-)  (intracellular)
   Genes: T1E_5688

Genes: T1E_0345, T1E_3519, T1E_5745, T1E_5688, T1E_3525, T1E_3517, T1E_3520, T1E_0466, T1E_3518, T1E_2981, T1E_4829, T1E_3648

Subsystem: Riboflavin metabolism